One subsystem of LF_bin_3_pep (JianfengLiu1/Biohydrogen_GEMs_iMeta), a genome-scale metabolic model of an organism or community that the file does not name: 14 reactions and 15 genes.
The model file names no subsystems; reactions are grouped by the subsystem or pathway that their identifiers have in BiGG, VMH, KEGG or MetaCyc, so a group may be only a fragment of its pathway.

1. Alkaline phosphatase  Dihydroneopterin, EC 3.1.3.1
   2-Amino-4-hydroxy-6-(erythro-1,2,3-trihydroxypropyl)dihydropteridine triphosphate + 3 H2O => Dihydroneopterin + 2 H+ + 3 Phosphate  (cytosol)

2. Formimidoyltransferase cyclodeaminase reversible, EC 4.3.1.4
   5-Formiminotetrahydrofolate + 2 H+ => 5,10-Methenyltetrahydrofolate + Ammonium  (cytosol)
   Genes: LF_bin_3_GM000886 or LF_bin_3_GM001555

3. Methenyltetrahydrofolate cyclohydrolase, EC 1.5.1.15, 3.5.4.9
   H2O + 5,10-Methenyltetrahydrofolate <=> 10-Formyltetrahydrofolate + H+  (cytosol)
   Genes: LF_bin_3_GM000659 or LF_bin_3_GM001555 or LF_bin_3_GM001556

4. Methylenetetrahydrofolate dehydrogenase (NADP), EC 1.5.1.5
   5,10-Methylenetetrahydrofolate + NADP+ <=> 5,10-Methenyltetrahydrofolate + NADPH  (cytosol)
   Genes: LF_bin_3_GM000659 or LF_bin_3_GM001556

5. Tetrahydrofolate aminomethyltransferase, EC 2.1.2.10
   H2O + 5,10-Methenyltetrahydrofolate => 5-Formyltetrahydrofolate + H+  (cytosol)
   Genes: LF_bin_3_GM000939

6. 5 formethyltetrahydrofolate cyclo ligase, EC 6.3.3.2
   5-Formyltetrahydrofolate + ATP => ADP + 5,10-Methenyltetrahydrofolate + Phosphate  (cytosol)
   Genes: LF_bin_3_GM001520

7. 5-Formyltetrahydrofolate, EC 2.1.2.5
   5-Formyltetrahydrofolate + L-Glutamate => N-Formyl-L-glutamate + 5,6,7,8-Tetrahydrofolate  (cytosol)
   Genes: LF_bin_3_GM000885

8. Formate-tetrahydrofolate ligase, EC 6.3.4.3
   ATP + Formate + 5,6,7,8-Tetrahydrofolate => 10-Formyltetrahydrofolate + ADP + Phosphate  (cytosol)
   Genes: LF_bin_3_GM000659

9. Glycine Cleavage System, EC 1.4.4.2, 1.8.1.4, 2.1.2.10
   Glycine + NAD+ + 5,6,7,8-Tetrahydrofolate => CO2 + 5,10-Methylenetetrahydrofolate + NADH + Ammonium  (cytosol)
   Genes: LF_bin_3_GM001115 or (LF_bin_3_GM001113 and LF_bin_3_GM001114 and LF_bin_3_GM001115 and LF_bin_3_GM001116)

10. Methylenetetrahydrofolate dehydrogenase  NAD, EC 1.5.1.15
   5,10-Methylenetetrahydrofolate + NAD+ => 5,10-Methenyltetrahydrofolate + NADH  (cytosol)
   Genes: LF_bin_3_GM001556

11. 5,10-methylenetetrahydrofolate reductase (NADH), EC 1.5.1.20
   2 H+ + 5,10-Methylenetetrahydrofolate + NADH => 5-Methyltetrahydrofolate + NAD+  (cytosol)
   Genes: LF_bin_3_GM001290

12. 5 10 methylenetetrahydrofolatereductase  NADPH, EC 1.5.1.20
   2 H+ + 5,10-Methylenetetrahydrofolate + NADPH => 5-Methyltetrahydrofolate + NADP+  (cytosol)
   Genes: LF_bin_3_GM001701

13. 2-amino-4-hydroxy-6-hydroxymethyldihydropteridine diphosphokinase
   2 Amino 4 hydroxy 6 hydroxymethyl 7 8 dihydropteridine + ATP => 2 Amino 4 hydroxy 6 hydroxymethyl 7 8 dihydropteridine diphosphate + AMP + H+  (cytosol)
   Genes: LF_bin_3_GM001473

14. Dihydropteroate synthase, EC 2.5.1.15
   2 Amino 4 hydroxy 6 hydroxymethyl 7 8 dihydropteridine diphosphate + 4-Aminobenzoate => Dihydropteroate + Diphosphate  (cytosol)
   Genes: LF_bin_3_GM001475

Genes: LF_bin_3_GM001475, LF_bin_3_GM000886, LF_bin_3_GM001555, LF_bin_3_GM001520, LF_bin_3_GM000659, LF_bin_3_GM000885, LF_bin_3_GM001115, LF_bin_3_GM001113, LF_bin_3_GM001114, LF_bin_3_GM001116, LF_bin_3_GM001473, LF_bin_3_GM001556, LF_bin_3_GM001290, LF_bin_3_GM001701, LF_bin_3_GM000939

Subsystem: Folate Metabolism